model_Saccha_Acetone_iML1515 (anicetdji/metabolic-modelling): Cell Envelope Biosynthesis
Organism: Escherichia coli str. K-12 substr. MG1655
138 reactions and 58 genes.
The model file names no subsystems; reactions are grouped by the subsystem or pathway that their identifiers have in BiGG, VMH, KEGG or MetaCyc, so a group may be only a fragment of its pathway.

- Acetoacetyl-ACP + H+ + NADPH ⇌ (3R)-3-Hydroxyacyl-[acyl-carrier protein] + NADP+ in the cytosol. 3-oxoacyl-[acyl-carrier-protein] reductase (n-C4:0) (EC 1.1.1.100), encoded by fabG.
- (3R)-3-Hydroxyacyl-[acyl-carrier protein] → But-2-enoyl-[acyl-carrier protein] + H2O in the cytosol. 3-hydroxyacyl-[acyl-carrier-protein] dehydratase (n-C4:0) (EC 4.2.1.58), encoded by fabA or fabZ.
- But-2-enoyl-[acyl-carrier protein] + H+ + NADH → Butyryl-ACP (n-C4:0ACP) + NAD+ in the cytosol. Enoyl-[acyl-carrier-protein] reductase (NADH) (n-C4:0) (EC 2.3.1.-), encoded by fabI.
- Butyryl-ACP (n-C4:0ACP) + H+ + Malonyl-[acyl-carrier protein] → 3-Oxohexanoyl-[acyl-carrier protein] + Acyl carrier protein + CO2 in the cytosol. 3-oxoacyl-[acyl-carrier-protein] synthase (n-C6:0) (EC 2.3.1.86), encoded by fabF or fabB.
- 3-Oxohexanoyl-[acyl-carrier protein] + H+ + NADPH ⇌ (R)-3-Hydroxyhexanoyl-[acyl-carrier protein] + NADP+ in the cytosol. 3-oxoacyl-[acyl-carrier-protein] reductase (n-C6:0) (EC 1.1.1.100, 2.3.1.-, 2.3.1.85), encoded by fabG.
- (R)-3-Hydroxyhexanoyl-[acyl-carrier protein] → H2O + Trans-Hex-2-enoyl-[acyl-carrier protein] in the cytosol. 3-hydroxyacyl-[acyl-carrier-protein] dehydratase (n-C6:0) (EC 2.3.1.-, 2.3.1.85, 2.3.1.86), encoded by fabA or fabZ.
- H+ + NADH + Trans-Hex-2-enoyl-[acyl-carrier protein] → Hexanoyl-ACP (n-C6:0ACP) + NAD+ in the cytosol. Enoyl-[acyl-carrier-protein] reductase (NADH) (n-C6:0) (EC 2.3.1.-), encoded by fabI.
- H+ + Hexanoyl-ACP (n-C6:0ACP) + Malonyl-[acyl-carrier protein] → 3-Oxooctanoyl-[acyl-carrier protein] + Acyl carrier protein + CO2 in the cytosol. 3-oxoacyl-[acyl-carrier-protein] synthase (n-C8:0) (EC 2.3.1.86), encoded by fabB or fabF.
- 3-Oxooctanoyl-[acyl-carrier protein] + H+ + NADPH ⇌ (R)-3-Hydroxyoctanoyl-[acyl-carrier protein] + NADP+ in the cytosol. 3-oxoacyl-[acyl-carrier-protein] reductase (n-C8:0) (EC 1.1.1.100, 2.3.1.-, 2.3.1.85), encoded by fabG.
- (R)-3-Hydroxyoctanoyl-[acyl-carrier protein] → H2O + Trans-Oct-2-enoyl-[acyl-carrier protein] in the cytosol. 3-hydroxyacyl-[acyl-carrier-protein] dehydratase (n-C8:0) (EC 2.3.1.-, 2.3.1.85, 2.3.1.86), encoded by fabA or fabZ.
- H+ + NADH + Trans-Oct-2-enoyl-[acyl-carrier protein] → NAD+ + Octanoyl-ACP (n-C8:0ACP) in the cytosol. Enoyl-[acyl-carrier-protein] reductase (NADH) (n-C8:0) (EC 2.3.1.-), encoded by fabI.
- H+ + Malonyl-[acyl-carrier protein] + Octanoyl-ACP (n-C8:0ACP) → 3-Oxodecanoyl-[acyl-carrier protein] + Acyl carrier protein + CO2 in the cytosol. 3-oxoacyl-[acyl-carrier-protein] synthase (n-C10:0) (EC 2.3.1.86), encoded by fabB or fabF.
- 3-Oxodecanoyl-[acyl-carrier protein] + H+ + NADPH ⇌ (R)-3-Hydroxydecanoyl-[acyl-carrier protein] + NADP+ in the cytosol. 3-oxoacyl-[acyl-carrier-protein] reductase (n-C10:0) (EC 1.1.1.100, 2.3.1.-, 2.3.1.85), encoded by fabG.
- (R)-3-Hydroxydecanoyl-[acyl-carrier protein] → H2O + Trans-Dec-2-enoyl-[acyl-carrier protein] in the cytosol. 3-hydroxyacyl-[acyl-carrier-protein] dehydratase (n-C10:0) (EC 2.3.1.-, 2.3.1.85, 2.3.1.86), encoded by fabA or fabZ.
- H+ + NADH + Trans-Dec-2-enoyl-[acyl-carrier protein] → Decanoyl-ACP (n-C10:0ACP) + NAD+ in the cytosol. Enoyl-[acyl-carrier-protein] reductase (NADH) (n-C10:0) (EC 2.3.1.-), encoded by fabI.
- Decanoyl-ACP (n-C10:0ACP) + H+ + Malonyl-[acyl-carrier protein] → 3-Oxododecanoyl-[acyl-carrier protein] + Acyl carrier protein + CO2 in the cytosol. 3-oxoacyl-[acyl-carrier-protein] synthase (n-C12:0) (EC 2.3.1.86), encoded by fabF or fabB.
- 3-Oxododecanoyl-[acyl-carrier protein] + H+ + NADPH ⇌ (R)-3-Hydroxydodecanoyl-[acyl-carrier protein] + NADP+ in the cytosol. 3-oxoacyl-[acyl-carrier-protein] reductase (n-C12:0) (EC 1.1.1.100, 2.3.1.-, 2.3.1.85), encoded by fabG.
- (R)-3-Hydroxydodecanoyl-[acyl-carrier protein] → H2O + Trans-Dodec-2-enoyl-[acyl-carrier protein] in the cytosol. 3-hydroxyacyl-[acyl-carrier-protein] dehydratase (n-C12:0) (EC 2.3.1.-, 2.3.1.85, 2.3.1.86), encoded by fabZ or fabA.
- H+ + NADH + Trans-Dodec-2-enoyl-[acyl-carrier protein] → Dodecanoyl-ACP (n-C12:0ACP) + NAD+ in the cytosol. Enoyl-[acyl-carrier-protein] reductase (NADH) (n-C12:0) (EC 2.3.1.-), encoded by fabI.
- Dodecanoyl-ACP (n-C12:0ACP) + H+ + Malonyl-[acyl-carrier protein] → 3-Oxotetradecanoyl-[acyl-carrier protein] + Acyl carrier protein + CO2 in the cytosol. 3-oxoacyl-[acyl-carrier-protein] synthase (n-C14:0) (EC 2.3.1.86), encoded by fabB or fabF.
- 3-Oxotetradecanoyl-[acyl-carrier protein] + H+ + NADPH ⇌ (R)-3-Hydroxytetradecanoyl-[acyl-carrier protein] + NADP+ in the cytosol. 3-oxoacyl-[acyl-carrier-protein] reductase (n-C14:0) (EC 1.1.1.100, 2.3.1.-, 2.3.1.85), encoded by fabG.
- (R)-3-Hydroxytetradecanoyl-[acyl-carrier protein] → H2O + Trans-Tetradec-2-enoyl-[acyl-carrier protein] in the cytosol. 3-hydroxyacyl-[acyl-carrier-protein] dehydratase (n-C14:0) (EC 2.3.1.-, 2.3.1.85, 2.3.1.86), encoded by fabA or fabZ.
- H+ + NADH + Trans-Tetradec-2-enoyl-[acyl-carrier protein] → Myristoyl-ACP (n-C14:0ACP) + NAD+ in the cytosol. Enoyl-[acyl-carrier-protein] reductase (NADH) (n-C14:0) (EC 2.3.1.-), encoded by fabI.
- H+ + Malonyl-[acyl-carrier protein] + Myristoyl-ACP (n-C14:0ACP) → 3-Oxohexadecanoyl-[acyl-carrier protein] + Acyl carrier protein + CO2 in the cytosol. 3-oxoacyl-[acyl-carrier-protein] synthase (n-C16:0) (EC 2.3.1.86), encoded by fabB or fabF.
- 3-Oxohexadecanoyl-[acyl-carrier protein] + H+ + NADPH ⇌ R-3-hydroxypalmitoyl-[acyl-carrier protein] + NADP+ in the cytosol. 3-oxoacyl-[acyl-carrier-protein] reductase (n-C16:0) (EC 1.1.1.100, 2.3.1.-, 2.3.1.85), encoded by fabG.
- R-3-hydroxypalmitoyl-[acyl-carrier protein] → H2O + Trans-Hexadec-2-enoyl-[acyl-carrier protein] in the cytosol. 3-hydroxyacyl-[acyl-carrier-protein] dehydratase (n-C16:0) (EC 2.3.1.-, 2.3.1.85, 2.3.1.86), encoded by fabA or fabZ.
- H+ + NADH + Trans-Hexadec-2-enoyl-[acyl-carrier protein] → NAD+ + Palmitoyl-ACP (n-C16:0ACP) in the cytosol. Enoyl-[acyl-carrier-protein] reductase (NADH) (n-C16:0) (EC 1.3.1.9), encoded by fabI.
- H+ + Malonyl-[acyl-carrier protein] + Palmitoyl-ACP (n-C16:0ACP) → 3-Oxooctadecanoyl-[acyl-carrier protein] + Acyl carrier protein + CO2 in the cytosol. 3-oxoacyl-[acyl-carrier-protein] synthase (n-C18:0) (EC 2.3.1.41), encoded by fabF or fabB.
- 3-Oxooctadecanoyl-[acyl-carrier protein] + H+ + NADPH ⇌ (R)-3-Hydroxyoctadecanoyl-[acyl-carrier protein] + NADP+ in the cytosol. 3-oxoacyl-[acyl-carrier-protein] reductase (n-C18:0) (EC 1.1.1.100), encoded by fabG.
- (R)-3-Hydroxyoctadecanoyl-[acyl-carrier protein] → H2O + Trans-octadec-2-enoyl-[acyl-carrier protein] in the cytosol. 3-hydroxyacyl-[acyl-carrier-protein] dehydratase (n-C18:0) (EC 2.3.1.-, 4.2.1.-, 4.2.1.61), encoded by fabA or fabZ.
- H+ + NADH + Trans-octadec-2-enoyl-[acyl-carrier protein] → NAD+ + Octadecanoyl-ACP (n-C18:0ACP) in the cytosol. Enoyl-[acyl-carrier-protein] reductase (NADH) (n-C18:0) (EC 1.3.1.9), encoded by fabI.
- H+ + NADPH + Trans-octadec-2-enoyl-[acyl-carrier protein] → NADP+ + Octadecanoyl-ACP (n-C18:0ACP) in the cytosol. Enoyl-[acyl-carrier-protein] reductase (NADPH) (n-C18:0) (EC 1.3.1.10), encoded by fabI.
- Acyl carrier protein + ATP + Tetradecanoate (n-C14:0) → AMP + Myristoyl-ACP (n-C14:0ACP) + Diphosphate in the cytosol. Acyl-[acyl-carrier-protein] synthetase (n-C14:0) (EC 6.2.1.20), encoded by acpP and aas.
- H2O + Myristoyl-ACP (n-C14:0ACP) → Acyl carrier protein + H+ + Tetradecanoate (n-C14:0) in the cytosol. Fatty-acyl-ACP hydrolase (EC 3.1.2.14), encoded by acpH.
- Acyl carrier protein + ATP + Tetradecenoate (n-C14:1) → AMP + Diphosphate + Cis-tetradec-7-enoyl-[acyl-carrier protein] (n-C14:1) in the cytosol. Acyl-[acyl-carrier-protein] synthetase  (n-C14:1) (EC 6.2.1.20), encoded by acpP and aas.
- H+ + Malonyl-[acyl-carrier protein] + Cis-tetradec-7-enoyl-[acyl-carrier protein] (n-C14:1) → 3-oxo-cis-palm-9-eoyl-[acyl-carrier protein] + Acyl carrier protein + CO2 in the cytosol. 3-oxoacyl-[acyl-carrier-protein] synthase (n-C16:1) (EC 2.3.1.41), encoded by fabB.
- 3-oxo-cis-palm-9-eoyl-[acyl-carrier protein] + H+ + NADPH → (R)-3-hydroxy-cis-palm-9-eoyl-[acyl-carrier protein] + NADP+ in the cytosol. 3-oxoacyl-[acyl-carrier-protein] reductase (n-C16:1) (EC 1.1.1.100), encoded by fabG.
- (R)-3-hydroxy-cis-palm-9-eoyl-[acyl-carrier protein] → H2O + Trans-3-cis-9-palmitoleoyl-[acyl-carrier protein] in the cytosol. 3-hydroxyacyl-[acyl-carrier-protein] dehydratase (n-C16:1) (EC 4.2.1.61), encoded by fabA or fabZ.
- H+ + NADH + Trans-3-cis-9-palmitoleoyl-[acyl-carrier protein] → Cis-hexadec-9-enoyl-[acyl-carrier protein] (n-C16:1) + NAD+ in the cytosol. Enoyl-[acyl-carrier-protein] reductase (NADH) (n-C16:1) (EC 1.3.1.9), encoded by fabI.
- H+ + Cis-hexadec-9-enoyl-[acyl-carrier protein] (n-C16:1) + Malonyl-[acyl-carrier protein] → 3-oxo-cis-vacc-11-enoyl-[acyl-carrier protein] + Acyl carrier protein + CO2 in the cytosol. 3-oxoacyl-[acyl-carrier-protein] synthase (n-C18:1) (EC 2.3.1.179), encoded by fabF.
- 3-oxo-cis-vacc-11-enoyl-[acyl-carrier protein] + H+ + NADPH → (R)-3-hydroxy-cis-vacc-11-enoyl-[acyl-carrier protein] + NADP+ in the cytosol. 3-oxoacyl-[acyl-carrier-protein] reductase (n-C18:1) (EC 1.1.1.100), encoded by fabG.
- (R)-3-hydroxy-cis-vacc-11-enoyl-[acyl-carrier protein] → H2O + Trans-3-cis-11-vacceoyl-[acyl-carrier protein] in the cytosol. 3-hydroxyacyl-[acyl-carrier-protein] dehydratase (n-C18:1) (EC 4.2.1.61), encoded by fabA or fabZ.
- H+ + NADH + Trans-3-cis-11-vacceoyl-[acyl-carrier protein] → NAD+ + Cis-octadec-11-enoyl-[acyl-carrier protein] (n-C18:1) in the cytosol. Enoyl-[acyl-carrier-protein] reductase (NADH) (n-C18:1) (EC 1.3.1.9), encoded by fabI.
- H+ + NADPH + Trans-3-cis-11-vacceoyl-[acyl-carrier protein] → NADP+ + Cis-octadec-11-enoyl-[acyl-carrier protein] (n-C18:1) in the cytosol. Enoyl-[acyl-carrier-protein] reductase (NADPH) (n-C18:1) (EC 1.3.1.10), encoded by fabI.
- Acyl carrier protein + ATP + Hexadecanoate (n-C16:0) → AMP + Palmitoyl-ACP (n-C16:0ACP) + Diphosphate in the cytosol. Acyl-[acyl-carrier-protein] synthetase  (n-C16:0) (EC 6.2.1.20), encoded by acpP and aas.
- H2O + Palmitoyl-ACP (n-C16:0ACP) → Acyl carrier protein + H+ + Hexadecanoate (n-C16:0) in the cytosol. Fatty-acyl-ACP hydrolase (EC 3.1.2.14), encoded by acpH.
- Acyl carrier protein + ATP + Hexadecenoate (n-C16:1) → AMP + Cis-hexadec-9-enoyl-[acyl-carrier protein] (n-C16:1) + Diphosphate in the cytosol. Acyl-[acyl-carrier-protein] synthetase  (n-C16:1), encoded by aas and acpP.
- H2O + Cis-hexadec-9-enoyl-[acyl-carrier protein] (n-C16:1) → Acyl carrier protein + H+ + Hexadecenoate (n-C16:1) in the cytosol. Fatty-acyl-ACP hydrolase (EC 3.1.2.14), encoded by acpH.
- Acyl carrier protein + ATP + Octadecenoate (n-C18:1) → AMP + Cis-octadec-11-enoyl-[acyl-carrier protein] (n-C18:1) + Diphosphate in the cytosol. Acyl-[acyl-carrier-protein] synthetase  (n-C18:1), encoded by acpP and aas.
- Acyl carrier protein + ATP + Octadecanoate (n-C18:0) → AMP + Octadecanoyl-ACP (n-C18:0ACP) + Diphosphate in the cytosol. Acyl-[acyl-carrier-protein] synthetase  (n-C18:0) (EC 6.2.1.20), encoded by acpP and aas.
- Acyl carrier protein + ATP + Dodecanoate (n-C12:0) → AMP + Dodecanoyl-ACP (n-C12:0ACP) + Diphosphate in the cytosol. Acyl-[acyl-carrier-protein] synthetase  (n-C12:0) (EC 6.2.1.), encoded by acpP and aas.
- Dodecanoyl-ACP (n-C12:0ACP) + H2O → Acyl carrier protein + Dodecanoate (n-C12:0) + H+ in the cytosol. Fatty-acyl-ACP hydrolase (EC 3.1.2.21), encoded by acpH.
- Acyl carrier protein + ATP + Decanoate (n-C10:0) → AMP + Decanoyl-ACP (n-C10:0ACP) + Diphosphate in the cytosol. Acyl-[acyl-carrier-protein] synthetase  (n-C10:0) (EC 6.2.1.20), encoded by acpP and aas.
- Decanoyl-ACP (n-C10:0ACP) + H2O → Acyl carrier protein + Decanoate (n-C10:0) + H+ in the cytosol. Fatty-acyl-ACP hydrolase (EC 3.1.2.21), encoded by acpH.
- Acyl carrier protein + ATP + Octanoate (n-C8:0) → AMP + Octanoyl-ACP (n-C8:0ACP) + Diphosphate in the cytosol. Acyl-[acyl-carrier-protein] synthetase  (n-C8:0) (EC 6.2.1.), encoded by acpP and aas.
- H2O + Octanoyl-ACP (n-C8:0ACP) → Acyl carrier protein + H+ + Octanoate (n-C8:0) in the cytosol. Fatty-acyl-ACP hydrolase (EC 3.1.2.21), encoded by acpH.
- H+ + NADPH + Trans-3-cis-9-palmitoleoyl-[acyl-carrier protein] → Cis-hexadec-9-enoyl-[acyl-carrier protein] (n-C16:1) + NADP+ in the cytosol. Enoyl-[acyl-carrier-protein] reductase (NADPH) (n-C16:1) (EC 1.3.1.10), encoded by fabI.
- H2O + Cis-tetradec-7-enoyl-[acyl-carrier protein] (n-C14:1) → Acyl carrier protein + H+ + Tetradecenoate (n-C14:1) in the cytosol. Fatty-acyl-ACP hydrolase (EC 3.1.2.14), encoded by acpH.
- H+ + NADPH + Trans-Hexadec-2-enoyl-[acyl-carrier protein] → NADP+ + Palmitoyl-ACP (n-C16:0ACP) in the cytosol. Enoyl-[acyl-carrier-protein] reductase (NADPH) (n-C16:0) (EC 1.3.1.10), encoded by fabI.
- H+ + NADPH + Trans-Tetradec-2-enoyl-[acyl-carrier protein] → Myristoyl-ACP (n-C14:0ACP) + NADP+ in the cytosol. Enoyl-[acyl-carrier-protein] reductase (NADPH) (n-C14:0) (EC 2.3.1.86), encoded by fabI.
- H+ + NADPH + Trans-Dodec-2-enoyl-[acyl-carrier protein] → Dodecanoyl-ACP (n-C12:0ACP) + NADP+ in the cytosol. Enoyl-[acyl-carrier-protein] reductase (NADPH) (n-C12:0) (EC 2.3.1.86), encoded by fabI.
- H+ + NADPH + Trans-Dec-2-enoyl-[acyl-carrier protein] → Decanoyl-ACP (n-C10:0ACP) + NADP+ in the cytosol. Enoyl-[acyl-carrier-protein] reductase (NADPH) (n-C10:0) (EC 2.3.1.86), encoded by fabI.
- Trans-Dec-2-enoyl-[acyl-carrier protein] ⇌ Cis-dec-3-enoyl-[acyl-carrier protein] (n-C10:1) in the cytosol. Trans-2-decenoyl-ACP isomerase, encoded by fabA.
- Cis-dec-3-enoyl-[acyl-carrier protein] (n-C10:1) + H+ + Malonyl-[acyl-carrier protein] → 3-oxo-cis-dodec-5-enoyl-[acyl-carrier protein] + Acyl carrier protein + CO2 in the cytosol. 3-oxoacyl-[acyl-carrier-protein] synthase (n-C12:1) (EC 2.3.1.41), encoded by fabB.
- 3-oxo-cis-dodec-5-enoyl-[acyl-carrier protein] + H+ + NADPH → (R)-3-hydroxy-cis-dodec-5-enoyl-[acyl-carrier protein] + NADP+ in the cytosol. 3-oxoacyl-[acyl-carrier-protein] reductase (n-C12:1) (EC 1.1.1.100), encoded by fabG.
- (R)-3-hydroxy-cis-dodec-5-enoyl-[acyl-carrier protein] → H2O + Trans-3-cis-5-dodecenoyl-[acyl-carrier protein] in the cytosol. 3-hydroxyacyl-[acyl-carrier-protein] dehydratase (n-C12:1) (EC 4.2.1.61), encoded by fabA or fabZ.
- H+ + NADH + Trans-3-cis-5-dodecenoyl-[acyl-carrier protein] → Cis-dodec-5-enoyl-[acyl-carrier protein] (n-C12:1) + NAD+ in the cytosol. Enoyl-[acyl-carrier-protein] reductase (NADH) (n-C12:1) (EC 1.3.1.9), encoded by fabI.
- Cis-dodec-5-enoyl-[acyl-carrier protein] (n-C12:1) + H+ + Malonyl-[acyl-carrier protein] → 3-oxo-cis-myristol-7-eoyl-[acyl-carrier protein] + Acyl carrier protein + CO2 in the cytosol. 3-oxoacyl-[acyl-carrier-protein] synthase (n-C14:1) (EC 2.3.1.41), encoded by fabB.
- 3-oxo-cis-myristol-7-eoyl-[acyl-carrier protein] + H+ + NADPH → (R)-3-hydroxy-cis-myristol-7-eoyl-[acyl-carrier protein] + NADP+ in the cytosol. 3-oxoacyl-[acyl-carrier-protein] reductase (n-C14:1) (EC 1.1.1.100), encoded by fabG.
- (R)-3-hydroxy-cis-myristol-7-eoyl-[acyl-carrier protein] → H2O + Trans-3-cis-7-myristoleoyl-[acyl-carrier protein] in the cytosol. 3-hydroxyacyl-[acyl-carrier-protein] dehydratase (n-C14:1) (EC 4.2.1.61), encoded by fabA or fabZ.
- H+ + NADH + Trans-3-cis-7-myristoleoyl-[acyl-carrier protein] → NAD+ + Cis-tetradec-7-enoyl-[acyl-carrier protein] (n-C14:1) in the cytosol. Enoyl-[acyl-carrier-protein] reductase (NADH) (n-C14:1) (EC 1.3.1.9), encoded by fabI.
- H+ + NADPH + Trans-3-cis-7-myristoleoyl-[acyl-carrier protein] → NADP+ + Cis-tetradec-7-enoyl-[acyl-carrier protein] (n-C14:1) in the cytosol. Enoyl-[acyl-carrier-protein] reductase (NADPH) (n-C14:1) (EC 1.3.1.10), encoded by fabI.
- H+ + NADPH + Trans-3-cis-5-dodecenoyl-[acyl-carrier protein] → Cis-dodec-5-enoyl-[acyl-carrier protein] (n-C12:1) + NADP+ in the cytosol. Enoyl-[acyl-carrier-protein] reductase (NADPH) (n-C12:1) (EC 1.3.1.10), encoded by fabI.
- H+ + NADPH + Trans-Oct-2-enoyl-[acyl-carrier protein] → NADP+ + Octanoyl-ACP (n-C8:0ACP) in the cytosol. Enoyl-[acyl-carrier-protein] reductase (NADPH) (n-C8:0) (EC 2.3.1.86), encoded by fabI.
- H+ + NADPH + Trans-Hex-2-enoyl-[acyl-carrier protein] → Hexanoyl-ACP (n-C6:0ACP) + NADP+ in the cytosol. Enoyl-[acyl-carrier-protein] reductase (NADPH) (n-C6:0) (EC 2.3.1.86), encoded by fabI.
- But-2-enoyl-[acyl-carrier protein] + H+ + NADPH → Butyryl-ACP (n-C4:0ACP) + NADP+ in the cytosol. Enoyl-[acyl-carrier-protein] reductase (NADPH) (n-C4:0) (EC 2.3.1.86), encoded by fabI.
- 2 D-Alanine + ATP ⇌ ADP + D-Alanyl-D-alanine + H+ + Phosphate in the cytosol. D-alanine-D-alanine ligase (reversible) (EC 6.3.2.4), encoded by ddlA or ddlB.
- D-Alanyl-D-alanine + ATP + UDP-N-acetylmuramoyl-L-alanyl-D-gamma-glutamyl-meso-2,6-diaminopimelate → ADP + H+ + Phosphate + UDP-N-acetylmuramoyl-L-alanyl-D-glutamyl-meso-2,6-diaminopimeloyl-D-alanyl-D-alanine in the cytosol. UDP-N-acetylmuramoyl-L-alanyl-D-glutamyl-meso-2,6-diaminopimeloyl-D-alanyl-D-alanine synthetase (EC 6.3.2.10), encoded by murF.
- Undecaprenyl phosphate + UDP-N-acetylmuramoyl-L-alanyl-D-glutamyl-meso-2,6-diaminopimeloyl-D-alanyl-D-alanine → Undecaprenyl-diphospho-N-acetylmuramoyl-L-alanyl-D-glutamyl-meso-2,6-diaminopimeloyl-D-alanyl-D-alanine + UMP in the cytosol. Phospho-N-acetylmuramoyl-pentapeptide-transferase (meso-2,6-diaminopimelate) (EC 2.7.8.13), encoded by mraY.
- UDP-N-acetyl-D-glucosamine + Undecaprenyl-diphospho-N-acetylmuramoyl-L-alanyl-D-glutamyl-meso-2,6-diaminopimeloyl-D-alanyl-D-alanine → H+ + Undecaprenyl-diphospho-N-acetylmuramoyl-(N-acetylglucosamine)-L-ala-D-glu-meso-2,6-diaminopimeloyl-D-ala-D-ala + UDP in the cytosol. UDP-N-acetylglucosamine-N-acetylmuramyl-(pentapeptide)pyrophosphoryl-undecaprenol N-acetylglucosamine transferase (EC 2.4.1.227), encoded by murG.
- Undecaprenyl phosphate + UDPglucose ⇌ Undecaprenol-diphosphate-glucose + UMP in the cytosol. Undecaprenyl-phosphate glucose phosphotransferase, encoded by wcaJ.
- Ethanolamine → Acetaldehyde + Ammonium in the cytosol. Ethanolamine ammonia-lyase (EC 4.3.1.7), encoded by eutB and eutC.
- ATP [cytosol] + CoA [cytosol] + Decanoate (n-C10:0) [periplasm] + H+ [periplasm] → AMP [cytosol] + Decanoyl-CoA (n-C10:0CoA) [cytosol] + H+ [cytosol] + Diphosphate [cytosol]. Fatty-acid-CoA ligase (decanoate transport via vectoral Co-A coupling), encoded by fadD or fadK.
- Decanoyl-CoA (n-C10:0CoA) + H2O → CoA + Decanoate (n-C10:0) + H+ in the cytosol. Fatty-acid-CoA thioesterase (decanoate) (EC 3.1.2.2), encoded by tesB.
- ATP [cytosol] + CoA [cytosol] + Dodecanoate (n-C12:0) [periplasm] + H+ [periplasm] → AMP [cytosol] + Dodecanoyl-CoA (n-C12:0CoA) [cytosol] + H+ [cytosol] + Diphosphate [cytosol]. Fatty-acid-CoA ligase (dodecanoate transport via vectoral Co-A coupling), encoded by fadK or fadD.
- Dodecanoyl-CoA (n-C12:0CoA) + H2O → CoA + Dodecanoate (n-C12:0) + H+ in the cytosol. Fatty-acid-CoA thioesterase (dodecanoate) (EC 3.1.2.2), encoded by tesB.
- ATP [cytosol] + CoA [cytosol] + H+ [periplasm] + Tetradecanoate (n-C14:0) [periplasm] → AMP [cytosol] + H+ [cytosol] + Diphosphate [cytosol] + Tetradecanoyl-CoA (n-C14:0CoA) [cytosol]. Fatty-acid-CoA ligase (tetradecanoate transport via vectoral Co-A coupling), encoded by fadK or fadD.
- H2O + Tetradecanoyl-CoA (n-C14:0CoA) → CoA + H+ + Tetradecanoate (n-C14:0) in the cytosol. Fatty-acid-CoA thioesterase (tetradecanoate) (EC 3.1.2.2), encoded by tesB.
- ATP [cytosol] + CoA [cytosol] + H+ [periplasm] + Tetradecenoate (n-C14:1) [periplasm] → AMP [cytosol] + H+ [cytosol] + Diphosphate [cytosol] + Tetradecenoyl-CoA (n-C14:1CoA) [cytosol]. Fatty-acid-CoA ligase (tetradecenoate transport via vectoral Co-A coupling), encoded by fadK or fadD.
- H2O + Tetradecenoyl-CoA (n-C14:1CoA) → CoA + H+ + Tetradecenoate (n-C14:1) in the cytosol. Fatty-acid-CoA thioesterase (tetradecenoate), encoded by tesB.
- ATP [cytosol] + CoA [cytosol] + H+ [periplasm] + Hexadecanoate (n-C16:0) [periplasm] → AMP [cytosol] + H+ [cytosol] + Palmitoyl-CoA (n-C16:0CoA) [cytosol] + Diphosphate [cytosol]. Fatty-acid-CoA ligase (hexadecanoate transport via vectoral Co-A coupling), encoded by fadK or fadD.
- H2O + Palmitoyl-CoA (n-C16:0CoA) → CoA + H+ + Hexadecanoate (n-C16:0) in the cytosol. Fatty-acid-CoA thioesterase (hexadecanoate) (EC 3.1.2.2, 3.1.2.22), encoded by tesB.
- ATP [cytosol] + CoA [cytosol] + H+ [periplasm] + Hexadecenoate (n-C16:1) [periplasm] → AMP [cytosol] + H+ [cytosol] + Hexadecenoyl-CoA (n-C16:1CoA) [cytosol] + Diphosphate [cytosol]. Fatty-acid-CoA ligase (hexadecenoate transport via vectoral Co-A coupling), encoded by fadD or fadK.
- H2O + Hexadecenoyl-CoA (n-C16:1CoA) → CoA + H+ + Hexadecenoate (n-C16:1) in the cytosol. Fatty-acid-CoA thioesterase (hexadecenoate), encoded by tesB.
- ATP [cytosol] + CoA [cytosol] + H+ [periplasm] + Octadecanoate (n-C18:0) [periplasm] → AMP [cytosol] + H+ [cytosol] + Diphosphate [cytosol] + Stearoyl-CoA (n-C18:0CoA) [cytosol]. Fatty-acid-CoA ligase (octadecanoate transport via vectoral Co-A coupling), encoded by fadK or fadD.
- H2O + Stearoyl-CoA (n-C18:0CoA) → CoA + H+ + Octadecanoate (n-C18:0) in the cytosol. Fatty-acid-CoA thioesterase (octadecanoate) (EC 3.1.2.2), encoded by tesB.
- ATP [cytosol] + CoA [cytosol] + H+ [periplasm] + Octadecenoate (n-C18:1) [periplasm] → AMP [cytosol] + H+ [cytosol] + Octadecenoyl-CoA (n-C18:1CoA) [cytosol] + Diphosphate [cytosol]. Fatty-acid-CoA ligase (octadecenoate transport via vectoral Co-A coupling), encoded by fadD or fadK.
- H2O + Octadecenoyl-CoA (n-C18:1CoA) → CoA + H+ + Octadecenoate (n-C18:1) in the cytosol. Fatty-acid-CoA thioesterase (octadecenoate), encoded by tesB.
- ATP [cytosol] + CoA [cytosol] + H+ [periplasm] + Hexanoate (n-C6:0) [periplasm] → AMP [cytosol] + H+ [cytosol] + Hexanoyl-CoA (n-C6:0CoA) [cytosol] + Diphosphate [cytosol]. Fatty-acid-CoA ligase (hexanoate transport via vectoral Co-A coupling), encoded by fadD or fadK.
- H2O + Hexanoyl-CoA (n-C6:0CoA) → CoA + H+ + Hexanoate (n-C6:0) in the cytosol. Fatty-acid-CoA thioesterase (hexanoate), encoded by tesB.
- ATP [cytosol] + CoA [cytosol] + H+ [periplasm] + Octanoate (n-C8:0) [periplasm] → AMP [cytosol] + H+ [cytosol] + Octanoyl-CoA (n-C8:0CoA) [cytosol] + Diphosphate [cytosol]. Fatty-acid-CoA ligase (octanoate transport via vectoral Co-A coupling), encoded by fadD or fadK.
- H2O + Octanoyl-CoA (n-C8:0CoA) → CoA + H+ + Octanoate (n-C8:0) in the cytosol. Fatty-acid-CoA thioesterase (octanoate), encoded by tesB.
- Acetyl-CoA + D-Glucosamine 1-phosphate → N-Acetyl-D-glucosamine 1-phosphate + CoA + H+ in the cytosol. Glucosamine-1-phosphate N-acetyltransferase (EC 2.3.1.157, 2.3.1.4), encoded by glmU.
- N-Acetyl-D-glucosamine 1-phosphate + H+ + UTP → Diphosphate + UDP-N-acetyl-D-glucosamine in the cytosol. UDP-N-acetylglucosamine diphosphorylase (EC 2.7.7.23), encoded by glmU.
- UDP-N-acetyl-D-glucosamine + Undecaprenyl phosphate → UMP + Undecaprenyl diphospho N-acetyl-glucosamine in the cytosol. UDP-N-acetylglucosamine:undecaprenylphosphate N-acetylglucosamine -1-phosphate transferase, encoded by wecA.
- UDP-N-acetyl-D-mannosaminouronate + Undecaprenyl diphospho N-acetyl-glucosamine → H+ + UDP + Undecaprenyl-diphospho-N-acetylglucosamine-N-acetylmannosaminuronate in the cytosol. UDP-N-acetyl-D-mannosaminuronic acid transferase (EC 2.4.1.180), encoded by rffM.
- DTDP-4-acetamido-4,6-dideoxy-D-galactose + Undecaprenyl-diphospho-N-acetylglucosamine-N-acetylmannosaminuronate → DTDP + H+ + Undecaprenyl-diphospho N-acetylglucosamine-N-acetylmannosaminuronate-N-acetamido-4,6-dideoxy-D-galactose in the cytosol. DTDP-N-4-acetamido-4,6-dideoxy-D-galactose transferase (EC 2.4.1.325), encoded by wecF.
- Poly-?-1,6-N-acetyl-D-glucosamine + UDP ⇌ UDP-N-acetyl-D-glucosamine in the cytosol. Poly-?-1,6-N-acetyl-D-glucosamine synthase, encoded by pgaD and pgaC.
- UDP-N-acetyl-D-glucosamine ⇌ UDP-N-acetyl-D-mannosamine in the cytosol. UDP-N-acetylglucosamine 2-epimerase (EC 5.1.3.14), encoded by wecB.
- H2O + 2 NAD+ + UDP-N-acetyl-D-mannosamine → 3 H+ + 2 NADH + UDP-N-acetyl-D-mannosaminouronate in the cytosol. UDP-N-acetyl-D-mannosamine oxidoreductase (EC 1.1.1.336), encoded by wecC.
- Phosphoenolpyruvate + UDP-N-acetyl-D-glucosamine → Phosphate + UDP-N-acetyl-3-O-(1-carboxyvinyl)-D-glucosamine in the cytosol. UDP-N-acetylglucosamine 1-carboxyvinyltransferase (EC 2.5.1.7), encoded by murA.
- H+ + NADPH + UDP-N-acetyl-3-O-(1-carboxyvinyl)-D-glucosamine → NADP+ + UDP-N-acetylmuramate in the cytosol. UDP-N-acetylenolpyruvoylglucosamine reductase (EC 1.3.1.98), encoded by murB.
- L-Alanine + ATP + UDP-N-acetylmuramate → ADP + H+ + Phosphate + UDP-N-acetylmuramoyl-L-alanine in the cytosol. UDP-N-acetylmuramoyl-L-alanine synthetase (EC 6.3.2.8), encoded by murC.
- ATP + D-Glutamate + UDP-N-acetylmuramoyl-L-alanine → ADP + H+ + Phosphate + UDP-N-acetylmuramoyl-L-alanyl-D-glutamate in the cytosol. UDP-N-acetylmuramoyl-L-alanyl-D-glutamate synthetase (EC 6.3.2.9), encoded by murD.
- Meso-2,6-Diaminoheptanedioate + ATP + UDP-N-acetylmuramoyl-L-alanyl-D-glutamate → ADP + H+ + Phosphate + UDP-N-acetylmuramoyl-L-alanyl-D-gamma-glutamyl-meso-2,6-diaminopimelate in the cytosol. UDP-N-acetylmuramoyl-L-alanyl-D-glutamyl-meso-2,6-diaminopimelate synthetase (EC 6.3.2.13), encoded by murE.
- DTTP + D-Glucose 1-phosphate + H+ → DTDPglucose + Diphosphate in the cytosol. Glucose-1-phosphate thymidylyltransferase (EC 2.7.7.24), encoded by rfbA or rffH.
- DTDPglucose → DTDP-4-dehydro-6-deoxy-D-glucose + H2O in the cytosol. DTDPglucose 4,6-dehydratase (EC 4.2.1.46), encoded by rffG or rfbB.
- DTDP-4-dehydro-6-deoxy-D-glucose + L-Glutamate → 2-Oxoglutarate + DTDP-4-amino-4,6-dideoxy-D-galactose in the cytosol. DTDP-4-amino-4,6-dideoxy-D-glucose transaminase (EC 2.6.1.59), encoded by wecE.
- Acetyl-CoA + DTDP-4-amino-4,6-dideoxy-D-galactose → CoA + DTDP-4-acetamido-4,6-dideoxy-D-galactose + H+ in the cytosol. DTDP-4-amino-4,6-dideoxy-D-glucose acetyltransferase (EC 2.3.1.210), encoded by rffC.
- DTDP-4-dehydro-6-deoxy-D-glucose → DTDP-4-dehydro-6-deoxy-L-mannose in the cytosol. DTDP-4-dehydrorhamnose 3,5-epimerase (EC 5.1.3.13), encoded by rfbC.
- DTDP-4-dehydro-6-deoxy-L-mannose + H+ + NADPH → DTDP-L-rhamnose + NADP+ in the cytosol. DTDP-4-dehydrorhamnose reductase (EC 1.1.1.133), encoded by rfbD.
- D-Glucose 1-phosphate + H+ + UTP → Diphosphate + UDPglucose in the cytosol. UTP-glucose-1-phosphate uridylyltransferase (irreversible) (EC 2.7.7.64, 2.7.7.9), encoded by galU.
- H2O + 2 NAD+ + UDPglucose → 3 H+ + 2 NADH + UDP-D-glucuronate in the cytosol. UDPglucose 6-dehydrogenase (EC 1.1.1.22), encoded by ugd.
- D-Fructose 6-phosphate + L-Glutamine → D-Glucosamine 6-phosphate + L-Glutamate in the cytosol. Glutamine-fructose-6-phosphate transaminase (EC 2.6.1.16), encoded by glmS.
- D-Glucosamine 1-phosphate ⇌ D-Glucosamine 6-phosphate in the cytosol. Phosphoglucosamine mutase (EC 5.4.2.10), encoded by glmM.
- D-Glutamate ⇌ L-Glutamate in the cytosol. Glutamate racemase (EC 5.1.1.3), encoded by murI.
- 4-Deoxy-L-threo-5-hexosulose uronate → 2,5-Diketo-3-deoxy-D-gluconate in the cytosol. 5-keto-4-deoxyuronate isomerase, encoded by kduI.
- H2O + 1D-myo-Inositol 1-phosphate → Myo-Inositol + Phosphate in the cytosol. Myo-inositol 1-phosphatase (EC 3.1.3.25), encoded by suhB.
- H2O + Undecaprenyl diphosphate → H+ + Phosphate + Undecaprenyl phosphate in the cytosol. Undecaprenyl-diphosphatase, encoded by ybjG or pgpB or bacA.
- H2O + Undecaprenyl diphosphate → H+ + Phosphate + Undecaprenyl phosphate in the periplasm. Undecaprenyl-diphosphatase (periplasm), encoded by pgpB or bacA or ybjG.
- UDPgalactose → UDP-D-galacto-1,4-furanose in the cytosol. UDPgalactopyranose mutase (EC 5.4.99.9), encoded by glf.
- H2O + Isoprimeverose → D-Glucose + D-Xylose in the cytosol. ?-D-xyloside xylohydrolase, encoded by yicI.
- GDP-4-dehydro-6-deoxy-D-mannose → GDP-4-oxo-L-fucose in the cytosol. GDP-4-dehydro-6-deoxy-D-mannose epimerase (EC 5), encoded by fcl.
- GDP-4-oxo-L-fucose + H+ + NADPH → GDP-L-fucose + NADP+ in the cytosol. GDP-4-oxo-L-fucose reductase (EC 1.1.1.271), encoded by fcl.
- GDP-D-mannose + H2O → GDP + H+ + D-Mannose in the cytosol. GDP-mannose mannosyl hydrolase, encoded by gmm.
- GDP-D-mannose + H2O → GMP + 2 H+ + D-Mannose 1-phosphate in the cytosol. GDP-mannose phyrophosphatase (EC 3.6.1.-, 3.6.1.21), encoded by nudK.
- GDP + H+ + D-Mannose 1-phosphate → GDP-D-mannose + Phosphate in the cytosol. Mannose-1-phosphate guanylyltransferase (GDP) (EC 2.7.7.22), encoded by cpsB.
- GDP-D-mannose → GDP-4-dehydro-6-deoxy-D-mannose + H2O in the cytosol. GDP-D-mannose dehydratase (EC 4.2.1.47), encoded by gmd.